A KEGG organism pathway
Organism: Bifidobacterium animalis subsp. lactis BB-12 (Prokaryotes > Bacteria > Actinomycetota > Bifidobacterium)
The steps and any description are KEGG's general ones. This genome's genes are matched to them by orthology.

Reactions:
  Acetyl-CoA => Malonyl-CoA. ATP + Acetyl-CoA + HCO3- <=> ADP + Orthophosphate + Malonyl-CoA (R00742, EC 6.4.1.2). Catalysed by acetyl-CoA/propionyl-CoA/long-chain acyl-CoA carboxylase, biotin carboxylase, biotin carboxyl carrier protein: BIF_01199.
  Malonyl-CoA + Acyl-carrier protein => Malonyl-[acyl-carrier protein]. Malonyl-CoA + Acyl-carrier protein <=> CoA + Malonyl-[acyl-carrier protein] (R01626, EC 2.3.1.-). Catalysed by fatty acid synthase, bacteria type: BIF_00783.
  Very-long-chain acyl-CoA => Very-long-chain alpha-carboxyacyl-CoA. ATP + Very-long-chain acyl-CoA + HCO3- <=> ADP + Orthophosphate + Very-long-chain alpha-carboxyacyl-CoA (R13256, EC 6.4.1.-). Catalysed by acetyl-CoA/propionyl-CoA/long-chain acyl-CoA carboxylase, biotin carboxylase, biotin carboxyl carrier protein: BIF_01199.
  Apo-[acyl-carrier protein] => Acyl-carrier protein. CoA + Apo-[acyl-carrier protein] <=> Adenosine 3',5'-bisphosphate + Acyl-carrier protein (R01625, EC 2.7.8.7). Catalysed by holo-[acyl-carrier protein] synthase: BIF_00819.

Name of this pathway: Mycolic acid biosynthesis - Bifidobacterium animalis subsp. lactis BB-12
KEGG pathway bbb00074
Class: Metabolism > Lipid metabolism

Mycolic acids are alpha-alkyl, beta-hydroxy long-chain fatty acids, which are essential components of the cell walls of mycobacteria and related bacteria such as Nocardia and Rhodococcus. The structures of mycolic acids are composed of a meromycolic chain and an alpha-branch. Functional groups and carbon chain lengths vary depending on the genus, species and strain levels of bacteria. Corynebacteria also synthesize mycolic acids, called corynomycolic acids, which are shorter and less modified than mycobacterial mycolic acids. In mycobacteria, the biosynthetic pathway starts with de novo synthesis and elongation of fatty acids by FAS I and FAS II, respectively. FAS II products undergo further elongation, desaturation and modification to produce meromycolic acids, while carboxylation of very-long-chain acyl-CoA further elongated by FAS I yields carboxyacyl-CoA (alpha-branch). Mycolic beta-ketoester formed by condensation of the activated meromycolic chain and the carboxylated acyl chain, upon reduction, leads to the mature mycolate, TMM (trehalose monomycolate). Mycolyltransferase (Ag85) then catalyzes the transfer of a mycolate from TMM to the cell wall arabinogalactan and to other TMMs to form mAGP and TDM (trehalose dimycolate), respectively.
